# Homologous recombination - Edwardsiella piscicida C07-087
KEGG pathway etc03440
Organism: Edwardsiella piscicida C07-087 (Prokaryotes > Bacteria > Enterobacteria > Edwardsiella)
The steps and any description are KEGG's general ones. This genome's genes are matched to them by orthology.
Class: Genetic Information Processing > Replication and repair

Homologous recombination (HR) is essential for the accurate repair of DNA double-strand breaks (DSBs), potentially lethal lesions. HR takes place in the late S-G2 phase of the cell cycle and involves the generation of a single-stranded region of DNA, followed by strand invasion, formation of a Holliday junction, DNA synthesis using the intact strand as a template, branch migration and resolution. It is investigated that RecA/Rad51 family proteins play a central role. The breast cancer susceptibility protein Brca2 and the RecQ helicase BLM (Bloom syndrome mutated) are tumor suppressors that maintain genome integrity, at least in part, through HR.

Genes
ETAC_14095: ssDNA exonuclease RecJ [K07462; EC 3.1.-.-]
ETAC_12955: single stranded DNA-binding protein [K03111]
ETAC_15155: ssDNA-binding protein [K03111]
recF (ETAC_00015): recombination protein F [K03629]
recO (ETAC_13150): DNA repair protein RecO [K03584]
ETAC_04880: Recombination protein RecR [K06187]
recA (ETAC_13775): recombinase [K03553]
ETAC_16830: DNA polymerase I [K02335; EC 2.7.7.7]
ruvA (ETAC_06760): Holliday junction DNA helicase RuvA [K03550]
ETAC_06765: Holliday junction DNA helicase RuvB [K03551; EC 5.6.2.4]
ruvC (ETAC_06755): Holliday junction resolvase [K01159; EC 3.1.21.10]
ETAC_00130: ATP-dependent DNA helicase RecG [K03655; EC 5.6.2.4]
recB (ETAC_03430): exonuclease V subunit beta [K03582; EC 3.1.11.5]
recC (ETAC_03420): exonuclease V subunit gamma [K03583; EC 3.1.11.5]
recD (ETAC_03435): exonuclease V subunit alpha [K03581; EC 3.1.11.5]
dnaE (ETAC_03635): DNA polymerase III subunit alpha [K02337; EC 2.7.7.7]
ETAC_00010: DNA polymerase III subunit beta [K02338; EC 2.7.7.7]
ETAC_04870: DNA polymerase III subunits gamma and tau [K02343; EC 2.7.7.7]
holA (ETAC_12685): DNA polymerase III subunit delta [K02340; EC 2.7.7.7]
ETAC_09940: DNA polymerase III subunit delta' [K02341; EC 2.7.7.7]
ETAC_13600: DNA polymerase III subunit epsilon [K02342; EC 2.7.7.7]
ETAC_07240: DNA polymerase III subunit theta [K02345; EC 2.7.7.7]
ETAC_14775: DNA polymerase III subunit chi [K02339; EC 2.7.7.7]
ETAC_02315: DNA polymerase III psi subunit [K02344; EC 2.7.7.7]
ETAC_16285: primosome assembly protein PriA [K04066; EC 5.6.2.4]
ETAC_01605: primosomal replication protein N [K02686]
ETAC_04855: Primosomal replication protein N'' [K04067]
